Glutathione metabolism in an organism or community that the file does not name
Subsystem of P3_C5 (Mvgnu/glyclact), a genome-scale metabolic model of an organism or community that the file does not name. It holds 3 reactions and 5 genes.
The model file names no subsystems; reactions are grouped by the subsystem or pathway that their identifiers have in BiGG, VMH, KEGG or MetaCyc, so a group may be only a fragment of its pathway.

reaction | equation | compartment | EC | gene rule | PMID
GTHPe: Glutathione peroxidase | 2 Reduced glutathione + Hydrogen peroxide -> Oxidized glutathione + 2 H2O | extracellular space | 1.11.1.9 | BDJHCADA_02879 | -
GTHPi: Glutathione peridoxase | 2 Reduced glutathione + Hydrogen peroxide -> Oxidized glutathione + 2 H2O | cytosol | 1.11.1.9 | BDJHCADA_01125 or BDJHCADA_02879 or BDJHCADA_03019 or BDJHCADA_04423 | -
GTHRDH_syn: Glutathione hydralase (periplasmic) | Reduced glutathione + H2O -> Cys Gly + L-Glutamate | cytosol | 3.4.19.13 | BDJHCADA_03039 | -

Genes: BDJHCADA_02879, BDJHCADA_01125, BDJHCADA_03019, BDJHCADA_04423, BDJHCADA_03039